Cardiolipin Biosynthesis CL(18:2(9Z,12Z)/18:2(9Z,12Z)/18:4(6Z,9Z,12Z,15Z)/16:0) (SMP0217692)

Organism: Homo sapiens
Category: Metabolic

Summary
Cardiolipin (CL) is an important component of the inner mitochondrial membrane where it constitutes about 20% of the total lipid composition. It is essential for the optimal function of numerous enzymes that are involved in mitochondrial energy metabolism (Wikipedia). Cardiolipin biosynthesis occurs mainly in the mitochondria, but there also exists an alternative synthesis route for CDP-diacylglycerol that takes place in the endoplasmic reticulum. This second route may supplement this pathway. All membrane-localized enzymes are coloured dark green in the image. First, dihydroxyacetone phosphate (or glycerone phosphate) from glycolysis is used by the cytosolic enzyme glycerol-3-phosphate dehydrogenase [NAD(+)] to synthesize sn-glycerol 3-phosphate. Second, the mitochondrial outer membrane enzyme glycerol-3-phosphate acyltransferase esterifies an acyl-group to the sn-1 position of sn-glycerol 3-phosphate to form 1-acyl-sn-glycerol 3-phosphate (lysophosphatidic acid or LPA). Third, the enzyme 1-acyl-sn-glycerol-3-phosphate acyltransferase converts LPA into phosphatidic acid (PA or 1,2-diacyl-sn-glycerol 3-phosphate) by esterifying an acyl-group to the sn-2 position of the glycerol backbone. PA is then transferred to the inner mitochondrial membrane to continue cardiolipin synthesis. Fourth, magnesium-dependent phosphatidate cytidylyltransferase catalyzes the conversion of PA into CDP-diacylglycerol. Fifth, CDP-diacylglycerol--glycerol-3-phosphate 3-phosphatidyltransferase synthesizes phosphatidylglycerophosphate (PGP). Sixth, phosphatidylglycerophosphatase and protein-tyrosine phosphatase dephosphorylates PGP to form phosphatidylglycerol (PG). Last, cardiolipin synthase catalyzes the synthesis of cardiolipin by transferring a phosphatidyl group from a second CDP-diacylglycerol to PG. It requires a divalent metal cation cofactor.

References
PMID 16678169, PMID 21173190, PMID 22409430, PMID 18238778, PMID 24549054, PMID 7772607, PMID 14702039, PMID 17974005